Valine, leucine and isoleucine degradation in Citrifermentans bemidjiense Bem
Subsystem of KBase model GCF_000020725.1, a genome-scale metabolic model of Citrifermentans bemidjiense Bem. It holds 22 reactions and 21 genes.
The model file names no subsystems; reactions are grouped by the subsystem or pathway that their identifiers have in BiGG, VMH, KEGG or MetaCyc, so a group may be only a fragment of its pathway.

1. Propanoyl-CoA:carbon-dioxide ligase (ADP-forming) (rxn01355_c0), EC 6.4.1.3
   ATP + Propionyl-CoA + H2CO3 => ADP + Phosphate + H+ + D-methylmalonyl-CoA  (cytosol)
   Genes: GBEM_RS02775 or GBEM_RS02780
   KEGG R01859

2. Methylmalonyl-CoA epimerase (rxn01996_c0), EC 5.1.99.1
   L-methylmalonyl-CoA <=> D-methylmalonyl-CoA  (cytosol)
   Genes: GBEM_RS02760
   KEGG R02765

3. (2S,3S)-3-hydroxy-2-methylbutanoyl-CoA:NAD+ oxidoreductase (rxn02933_c0), EC 1.1.1.178, 1.1.1.35
   NAD + 2-methyl-3-hydroxy-butyryl-CoA <=> NADH + H+ + 2-Methylacetoacetyl-CoA  (cytosol)
   Genes: GBEM_RS10650 and GBEM_RS07125
   KEGG R04203

4. acetyl-CoA:propanoyl-CoA 2-C-acetyltransferase (rxn00676_c0), EC 2.3.1.16, 2.3.1.9
   Acetyl-CoA + Propionyl-CoA <=> CoA + 2-Methylacetoacetyl-CoA  (cytosol)
   Genes: GBEM_RS07210 and GBEM_RS07115 and GBEM_RS14150 and GBEM_RS10655 and GBEM_RS17845 and GBEM_RS07335
   KEGG R00927

5. 2-methylpropanoyl-CoA:enzyme N6-(dihydrolipoyl)lysine S-(2-methylpropanoyl)transferase (rxn01925_c0), EC 2.3.1.168
   Dihydrolipoamide + Isobutyryl-CoA <=> CoA + S-(2-Methylpropionyl)-dihydrolipoamide  (cytosol)
   Genes: GBEM_RS02270
   KEGG R02662

6. rxn07431 (rxn07431_c0), EC 1.2.4.4
   Lipoamide + 2-Methyl-1-hydroxypropyl-TPP <=> TPP + S-(2-Methylpropionyl)-dihydrolipoamide  (cytosol)
   Genes: GBEM_RS02260 and GBEM_RS02265
   KEGG R07600

7. rxn07434 (rxn07434_c0), EC 1.2.4.4
   TPP + H+ + 3MOP => CO2 + 2-Methyl-1-hydroxybutyl-TPP  (cytosol)
   Genes: GBEM_RS02260 and GBEM_RS02265
   KEGG R07603

8. rxn07435 (rxn07435_c0), EC 1.2.4.4
   Lipoamide + 2-Methyl-1-hydroxybutyl-TPP <=> TPP + S-(2-Methylbutanoyl)-dihydrolipoamide-E  (cytosol)
   Genes: GBEM_RS02260 and GBEM_RS02265
   KEGG R07604

9. rxn07433 (rxn07433_c0), EC 1.2.4.4
   Lipoamide + 3-Methyl-1-hydroxybutyl-TPP <=> TPP + S-(3-Methylbutanoyl)-dihydrolipoamide-E  (cytosol)
   Genes: GBEM_RS02260 and GBEM_RS02265
   KEGG R07602

10. rxn07430 (rxn07430_c0), EC 1.2.4.4
   TPP + H+ + 3-Methyl-2-oxobutanoate => CO2 + 2-Methyl-1-hydroxypropyl-TPP  (cytosol)
   Genes: GBEM_RS02260 and GBEM_RS02265
   KEGG R07599

11. rxn07432 (rxn07432_c0), EC 1.2.4.4
   TPP + H+ + 4MOP => CO2 + 3-Methyl-1-hydroxybutyl-TPP  (cytosol)
   Genes: GBEM_RS02260 and GBEM_RS02265
   KEGG R07601

12. 3-methylbutanoyl-CoA:enzyme N6-(dihydrolipoyl)lysine S-(3-methylbutanoyl)transferase (rxn06586_c0), EC 2.3.1.168
   Dihydrolipoamide + Isovaleryl-CoA <=> CoA + S-(3-Methylbutanoyl)-dihydrolipoamide-E  (cytosol)
   Genes: GBEM_RS02270
   KEGG R04097

13. (S)-2-methylbutanoyl-CoA:enzyme N6-(dihydrolipoyl)lysine S-(2-methylbutanoyl)transferase (rxn06335_c0), EC 2.3.1.168
   Dihydrolipoamide + 2-Methylbutyryl-CoA <=> CoA + S-(2-Methylbutanoyl)-dihydrolipoamide-E  (cytosol)
   Genes: GBEM_RS02270
   KEGG R03174

14. (S)-3-Hydroxy-3-methylglutaryl-CoA hydro-lyase (trans-3-methylglutaconyl-CoA-forming) (rxn01504_c0), EC 4.2.1.18
   HMG-CoA <=> H2O + 3-Methylglutaconyl-CoA  (cytosol)
   Genes: GBEM_RS07325
   KEGG R02085

15. 3-Methylcrotonoyl-CoA:carbon-dioxide ligase (ADP-forming) (rxn02889_c0), EC 6.4.1.4
   ATP + H2CO3 + Dimethylacryloyl-CoA <=> ADP + Phosphate + H+ + 3-Methylglutaconyl-CoA  (cytosol)
   Genes: GBEM_RS07305
   KEGG R04138

16. L-Isoleucine:2-oxoglutarate aminotransferase (rxn01575_c0), EC 2.6.1.42
   2-Oxoglutarate + L-Isoleucine <=> L-Glutamate + 3MOP  (cytosol)
   Genes: GBEM_RS02835
   KEGG R02199

17. L-Valine:2-oxoglutarate aminotransferase (rxn00903_c0), EC 2.6.1.42, 2.6.1.6
   2-Oxoglutarate + L-Valine <=> L-Glutamate + 3-Methyl-2-oxobutanoate  (cytosol)
   Genes: GBEM_RS02835
   KEGG R01214

18. L-Leucine:2-oxoglutarate aminotransferase (rxn00806_c0), EC 2.6.1.42, 2.6.1.6, 2.6.1.67
   2-Oxoglutarate + L-Leucine <=> L-Glutamate + 4MOP  (cytosol)
   Genes: GBEM_RS02835
   KEGG R01090

19. (S)-3-Hydroxyisobutyryl-CoA hydro-lyase (rxn02949_c0), EC 4.2.1.17
   H2O + Methacrylyl-CoA <=> (S)-3-Hydroxyisobutyryl-CoA  (cytosol)
   Genes: GBEM_RS07200 and GBEM_RS07255
   KEGG R04224

20. (2S,3S)-3-Hydroxy-2-methylbutanoyl-CoA hydro-liase (rxn02934_c0), EC 4.2.1.17
   2-methyl-3-hydroxy-butyryl-CoA <=> H2O + Tiglyl-CoA  (cytosol)
   Genes: (GBEM_RS07200 and GBEM_RS07255) or GBEM_RS10650
   KEGG R04204

21. 3-Methylbutanoyl-CoA:(acceptor) 2,3-oxidoreductase (rxn02866_c0), EC 1.3.8.4, 1.3.99.10, 1.3.99.3
   FADH2 + Dimethylacryloyl-CoA => FAD + H+ + Isovaleryl-CoA  (cytosol)
   Genes: GBEM_RS07300
   KEGG R04095

22. (R)-Methylmalonyl-CoA CoA-carbonylmutase (rxn00602_c0), EC 5.4.99.2
   L-methylmalonyl-CoA <=> Succinyl-CoA  (cytosol)
   Genes: GBEM_RS14165
   KEGG R00833